Butirosin and neomycin biosynthesis in Propionibacterium acnes TypeIA2 P.acn31
Subsystem of Path2Models BMID000000142007, a genome-scale metabolic model of Propionibacterium acnes TypeIA2 P.acn31. It holds 1 reaction and 1 gene.
The model assigns no subsystems; reactions are grouped by the KEGG pathway of their KEGG reaction, so a group may be only a fragment of its pathway. Arrows are two-way because the pipeline did not curate directions.

1. ATP:D-glucose 6-phosphotransferase, EC 2.7.1.1, 2.7.1.2
   H(+) + beta-D-glucose 6-phosphate(2-) + ADP <=> ATP + D-glucopyranose  (intracellular)
   Genes: TIA2EST36_03625
   KEGG R00299